Fatty acid biosynthesis in Thermodesulfovibrio yellowstonii (strain ATCC 51303 / DSM 11347 / YP87)
Subsystem of Path2Models BMID000000141137, a genome-scale metabolic model of Thermodesulfovibrio yellowstonii (strain ATCC 51303 / DSM 11347 / YP87). It holds 27 reactions and 9 genes.
The model assigns no subsystems; reactions are grouped by the KEGG pathway of their KEGG reaction, so a group may be only a fragment of its pathway. Arrows are two-way because the pipeline did not curate directions.

reaction | equation | compartment | EC | gene rule | PMID
MNXR148_i: R07764 | H2O + (2E)-Octadecenoyl-[acp] <-> 3-Hydroxyoctadecanoyl-[acp] | intracellular | 4.2.1.134 | fabZ [THEYE_A0091] | -
MNXR192_i: R07763 | H(+) + 3-Oxostearoyl-[acp] + NADPH <-> 3-Hydroxyoctadecanoyl-[acp] + NADP(+) | intracellular | 1.1.1.100 | fabG [THEYE_A0101] | -
MNXR190_i: (3R)-3-Hydroxypalmitoyl-[acyl-carrier-protein]:NADP+ oxidoreductase | H(+) + 3-oxopalmitoyl-[acyl-carrier protein] + NADPH <-> (3R)-3-Hydroxypalmitoyl-[acyl-carrier protein] + NADP(+) | intracellular | 1.1.1.100, 2.3.1.85, 2.3.1.86 | fabG [THEYE_A0101] | -
MNXR146_i: (3R)-3-Hydroxypalmitoyl-[acyl-carrier-protein] hydro-lyase | H2O + trans-Hexadec-2-enoyl-[acp] <-> (3R)-3-Hydroxypalmitoyl-[acyl-carrier protein] | intracellular | 2.3.1.85, 2.3.1.86, 4.2.1.59, 4.2.1.61 | fabZ [THEYE_A0091] | -
MNXR188_i: (3R)-3-Hydroxytetradecanoyl-[acyl-carrier-protein]:NADP+ oxidoreductase | H(+) + 3-Oxotetradecanoyl-[acp] + NADPH <-> (3R)-3-Hydroxytetradecanoyl-[acyl-carrier protein] + NADP(+) | intracellular | 1.1.1.100, 2.3.1.85, 2.3.1.86 | fabG [THEYE_A0101] | -
MNXR144_i: (3R)-3-Hydroxypalmitoyl-[acyl-carrier-protein] hydro-lyase | H2O + trans-Tetradec-2-enoyl-[acp] <-> (3R)-3-Hydroxytetradecanoyl-[acyl-carrier protein] | intracellular | 2.3.1.85, 2.3.1.86, 4.2.1.59, 4.2.1.61 | fabZ [THEYE_A0091] | -
MNXR186_i: (3R)-3-Hydroxydodecanoyl-[acyl-carrier-protein]:NADP+ oxidoreductase | H(+) + 3-Oxododecanoyl-[acp] + NADPH <-> (R)-3-Hydroxydodecanoyl-[acp] + NADP(+) | intracellular | 1.1.1.100, 2.3.1.85, 2.3.1.86 | fabG [THEYE_A0101] | -
MNXR142_i: (3R)-3-Hydroxybutanoyl-[acyl-carrier-protein] hydro-lyase | H2O + trans-Dodec-2-enoyl-[acp] <-> (R)-3-Hydroxydodecanoyl-[acp] | intracellular | 2.3.1.85, 2.3.1.86, 4.2.1.58, 4.2.1.59, 4.2.1.60, 4.2.1.61 | fabZ [THEYE_A0091] | -
MNXR185_i: (3R)-3-Hydroxydecanoyl-[acyl-carrier-protein]:NADP+ oxidoreductase | H(+) + 3-Oxodecanoyl-[acp] + NADPH <-> (3R)-3-Hydroxydecanoyl-[acyl-carrier protein] + NADP(+) | intracellular | 1.1.1.100, 2.3.1.85, 2.3.1.86 | fabG [THEYE_A0101] | -
MNXR141_i: (3R)-3-Hydroxybutanoyl-[acyl-carrier-protein] hydro-lyase | H2O + trans-Dec-2-enoyl-[acp] <-> (3R)-3-Hydroxydecanoyl-[acyl-carrier protein] | intracellular | 2.3.1.85, 2.3.1.86, 4.2.1.58, 4.2.1.59, 4.2.1.60, 4.2.1.61 | fabZ [THEYE_A0091] | -
MNXR196_i: (3R)-3-Hydroxyoctanoyl-[acyl-carrier-protein]:NADP+ oxidoreductase | H(+) + 3-Oxooctanoyl-[acp] + NADPH <-> (3R)-3-Hydroxyoctanoyl-[acyl-carrier protein] + NADP(+) | intracellular | 1.1.1.100, 2.3.1.85, 2.3.1.86 | fabG [THEYE_A0101] | -
MNXR152_i: (3R)-3-Hydroxybutanoyl-[acyl-carrier-protein] hydro-lyase | H2O + trans-Oct-2-enoyl-[acp] <-> (3R)-3-Hydroxyoctanoyl-[acyl-carrier protein] | intracellular | 2.3.1.85, 2.3.1.86, 4.2.1.58, 4.2.1.59, 4.2.1.61 | fabZ [THEYE_A0091] | -
MNXR195_i: (3R)-3-Hydroxyhexanoyl-[acyl-carrier-protein]:NADP+ oxidoreductase | H(+) + 3-Oxohexanoyl-[acp] + NADPH <-> (R)-3-Hydroxyhexanoyl-[acp] + NADP(+) | intracellular | 1.1.1.100, 2.3.1.85, 2.3.1.86 | fabG [THEYE_A0101] | -
MNXR151_i: (3R)-3-Hydroxybutanoyl-[acyl-carrier-protein] hydro-lyase | H2O + trans-Hex-2-enoyl-[acp] <-> (R)-3-Hydroxyhexanoyl-[acp] | intracellular | 2.3.1.85, 2.3.1.86, 4.2.1.58, 4.2.1.59 | fabZ [THEYE_A0091] | -
MNXR15709_i: (3R)-3-Hydroxybutanoyl-[acyl-carrier protein]:NADP+ oxidoreductase | H(+) + acetoacetyl-[acyl-carrier protein] + NADPH <-> NADP(+) + (3R)-3-Hydroxybutanoyl-[acyl-carrier protein] | intracellular | 1.1.1.100, 2.3.1.85, 2.3.1.86 | fabG [THEYE_A0101] | -
MNXR7646_i: (3R)-3-Hydroxybutanoyl-[acyl-carrier-protein] hydro-lyase | H2O + But-2-enoyl-[acyl-carrier protein] <-> (3R)-3-Hydroxybutanoyl-[acyl-carrier protein] | intracellular | 4.2.1.58, 4.2.1.59 | fabZ [THEYE_A0091] | -
MNXR35617_i: acetyl-CoA:[acyl-carrier-protein] S-acetyltransferase | CoA + acetyl-[acyl-carrier protein] <-> acetyl-CoA(4-) + holo-[acyl-carrier protein] | intracellular | 2.3.1.179, 2.3.1.180, 2.3.1.38, 2.3.1.41, 2.3.1.85, 2.3.1.86 | THEYE_RS07295 [THEYE_A1477] | -
MNXR36453_i: R07762 | CO(2) + 3-Oxostearoyl-[acp] + holo-[acyl-carrier protein] <-> carboxyacetyl-[acyl-carrier protein] + palmitoyl-[acyl-carrier protein] | intracellular | 2.3.1.179, 2.3.1.199, 2.3.1.41 | fabF [THEYE_A0103] | -
MNXR36022_i: Acyl-[acyl-carrier-protein]:malonyl-[acyl-carrier-protein] C-acyltransferase (decarboxylating) | acetyl-[acyl-carrier protein] + carboxyacetyl-[acyl-carrier protein] <-> acetoacetyl-[acyl-carrier protein] + CO(2) + holo-[acyl-carrier protein] | intracellular | 2.3.1.179, 2.3.1.180, 2.3.1.41, 2.3.1.85, 2.3.1.86 | THEYE_RS07295 [THEYE_A1477] or fabF [THEYE_A0103] | -
MNXR36129_i: Tetradecanoyl-[acyl-carrier protein]:malonyl-[acyl-carrier-protein] C-acyltransferase (decarboxylating) | CO(2) + 3-oxopalmitoyl-[acyl-carrier protein] + holo-[acyl-carrier protein] <-> carboxyacetyl-[acyl-carrier protein] + myristoyl-[acyl-carrier protein] | intracellular | 2.3.1.179, 2.3.1.180, 2.3.1.41, 2.3.1.85, 2.3.1.86 | fabF [THEYE_A0103] | -
MNXR54913_i: dodecanoyl-[acyl-carrier-protein]:malonyl-[acyl-carrier-protein] C-acyltransferase (decarboxylating) | CO(2) + 3-Oxotetradecanoyl-[acp] + holo-[acyl-carrier protein] <-> carboxyacetyl-[acyl-carrier protein] + a dodecanoyl-[acp] | intracellular | 2.3.1.179, 2.3.1.180, 2.3.1.41, 2.3.1.85, 2.3.1.86 | fabF [THEYE_A0103] | -
MNXR36128_i: Decanoyl-[acyl-carrier protein]:malonyl-[acyl-carrier-protein] C-acyltransferase (decarboxylating) | CO(2) + 3-Oxododecanoyl-[acp] + holo-[acyl-carrier protein] <-> decanoyl-[acyl-carrier protein] + carboxyacetyl-[acyl-carrier protein] | intracellular | 2.3.1.179, 2.3.1.180, 2.3.1.41, 2.3.1.85, 2.3.1.86 | fabF [THEYE_A0103] | -
MNXR36127_i: Octanoyl-[acyl-carrier protein]:malonyl-[acyl-carrier-protein] C-acyltransferase (decarboxylating) | CO(2) + 3-Oxodecanoyl-[acp] + holo-[acyl-carrier protein] <-> carboxyacetyl-[acyl-carrier protein] + octanoyl-[acyl-carrier protein] | intracellular | 2.3.1.179, 2.3.1.180, 2.3.1.41, 2.3.1.85, 2.3.1.86 | fabF [THEYE_A0103] | -
MNXR36126_i: hexanoyl-[acyl-carrier protein]:malonyl-[acyl-carrier-protein] C-acyltransferase (decarboxylating) | CO(2) + 3-Oxooctanoyl-[acp] + holo-[acyl-carrier protein] <-> carboxyacetyl-[acyl-carrier protein] + Hexanoyl-[acp] | intracellular | 2.3.1.179, 2.3.1.180, 2.3.1.41, 2.3.1.85, 2.3.1.86 | fabF [THEYE_A0103] | -
MNXR36125_i: butyryl-[acyl-carrier protein]:malonyl-[acyl-carrier-protein] C-acyltransferase (decarboxylating) | CO(2) + 3-Oxohexanoyl-[acp] + holo-[acyl-carrier protein] <-> carboxyacetyl-[acyl-carrier protein] + Butyryl-[acp] | intracellular | 2.3.1.179, 2.3.1.180, 2.3.1.41, 2.3.1.85, 2.3.1.86 | fabF [THEYE_A0103] | -
MNXR35619_i: Malonyl-CoA:[acyl-carrier-protein] S-malonyltransferase | CoA + carboxyacetyl-[acyl-carrier protein] <-> malonyl-CoA(5-) + holo-[acyl-carrier protein] | intracellular | 2.3.1.0, 2.3.1.39, 2.3.1.85, 2.3.1.86 | fabD [THEYE_A1586] or fabD [THEYE_A1638] | -
MNXR358_i: Acetyl-CoA:carbon-dioxide ligase (ADP-forming) | H(+) + malonyl-CoA(5-) + ADP + phosphate <-> acetyl-CoA(4-) + ATP + bicarbonate | intracellular | 6.4.1.2 | THEYE_RS01575 [THEYE_A0319] or accC [THEYE_A0398] or accB [THEYE_A0399] or accD [THEYE_A0559] | -

Genes: fabZ, fabF, fabG, THEYE_RS07295, fabD, THEYE_RS01575, accC, accB, accD